KBase model GCF_001865855.1: Streptomycin biosynthesis
Organism: Nocardia seriolae
7 reactions and 9 genes.
The model file names no subsystems; reactions are grouped by the subsystem or pathway that their identifiers have in BiGG, VMH, KEGG or MetaCyc, so a group may be only a fragment of its pathway.

- Glucose-1-phosphate + TTP <=> PPi + dTDPglucose in the cytosol. dTTP:alpha-D-glucose-1-phosphate thymidylyltransferase (EC 2.7.7.24), encoded by NS506_RS04025.
- dTDPglucose => H2O + dTDP-4-oxo-6-deoxy-D-glucose in the cytosol. dTDPglucose 4,6-hydro-lyase (EC 4.2.1.46), encoded by NS506_RS04040.
- dTDP-4-oxo-6-deoxy-D-glucose <=> dTDP-4-oxo-L-rhamnose in the cytosol. dTDP-4-dehydro-6-deoxy-D-glucose 3,5-epimerase (EC 5.1.3.13), encoded by NS506_RS04020 and NS506_RS26120.
- NADP + dTDP-rhamnose <=> NADPH + H+ + dTDP-4-oxo-L-rhamnose in the cytosol. dTDP-6-deoxy-L-mannose:NADP+ 4-oxidoreductase (EC 1.1.1.133), encoded by NS506_RS10015.
- H2O + Inositol 3-phosphate => Phosphate + L-Inositol in the cytosol. 1D-myo-Inositol 3-phosphate phosphohydrolase (EC 3.1.3.25), encoded by NS506_RS28550 and NS506_RS16410.
- NAD + L-Inositol <=> NADH + H+ + 2-Inosose in the cytosol. myo-Inositol:NAD+ 2-oxidoreductase (EC 1.1.1.18), encoded by NS506_RS26770.
- ATP + D-Glucose <=> ADP + H+ + D-glucose-6-phosphate in the cytosol. ATP:D-glucose 6-phosphotransferase (EC 2.7.1.1, 2.7.1.2), encoded by NS506_RS19880.

Genes: NS506_RS04020, NS506_RS26120, NS506_RS04040, NS506_RS26770, NS506_RS04025, NS506_RS28550, NS506_RS16410, NS506_RS19880, NS506_RS10015